ModelinRefCondition_2pglyc_c (bgoli/cbmpy-dev): Exchange and demand reactions
Organism: an organism or community that the file does not name
61 reactions.

Boundary reactions, cytosol, both ways: DNA; Cyanophycin (multi-Larginyl-poli [L--aspartic acid]) polimer (n); Growing PHB granule; N1-(alpha-D-ribosyl)-5,6-dimethylbenzimidazole.

Boundary reactions, extracellular space, both ways: Phosphate; Fe3+; potassium; Sulfate; H2O; Cu2+; Fe2+; magnesium; Bicarbonate; O2; Sodium; Mn2+; Molybdate; Nitrate; nickel; Calcium; Co2+; H+; Zinc.

Boundary reactions, extracellular space, leaves the system: L-Alanine; L-Glutamate; L-Lysine; Glycine; Ammonium; L-Malate; Succinate; Spermidine; L-Histidine; Cyanate; H2; Pyruvate; L-Leucine; Acetate; Citrate; L-Serine; L-Glutamine; butane-2,3-diol; Putrescine; L-Arginine; D-Glucose; Fumarate; L-Proline; Ethanol; Urea; D-Fructose; CO2; Carbon monoxide; Sucrose; 2-Oxoglutarate; 2-(beta-D-Glucosyl)-sn-glycerol.

Boundary reactions, cytosol, leaves the system: 2-Phosphoglycolate; Glycogen; 5-Methylthio-5-deoxy-D-ribulose 1-phosphate; PHB granule; DNA 5-methylcytosine; Cyanophycin (multi-Larginyl-poli [L--aspartic acid]) polimer (n+2).

Boundary reactions, extracellular space, enters the system: Photon.